544581.4 (emmamglass/ProbioticsAndWomensHealth): Folate biosynthesis
Organism: Actinomyces johnsonii
11 reactions and 10 genes.
The model file names no subsystems; reactions are grouped by the subsystem or pathway that their identifiers have in BiGG, VMH, KEGG or MetaCyc, so a group may be only a fragment of its pathway.
The model names genes by KEGG entries, such as ane:AN27039_0449. These are probably homologs, not this organism's own genes.

- Dihydroneopterin <=> Glycolaldehyde + 6-hydroxymethyl dihydropterin in the cytosol. Dihydroneopterin Aldolase (EC 4.1.2.25), encoded by ane:AN27039_0449.
- 6-hydroxymethyl dihydropterin + ATP <=> AMP + 2-Amino-4-hydroxy-6-hydroxymethyl-7-8-dihydropteridinediphosphate + 2 H+ in the cytosol. 2-amino-4-hydroxy-6-hydroxymethyldihydropteridine diphosphokinase (EC 2.7.6.3), encoded by ane:AN27039_0449.
- ABEE + 2-Amino-4-hydroxy-6-hydroxymethyl-7-8-dihydropteridinediphosphate => Dihydropteroate + PPi in the cytosol. (2-amino-4-hydroxy-7,8-dihydropteridin-6-yl)methyl-diphosphate:4-aminobenzoate 2-amino-4-hydroxydihydropteridine-6-methenyltransferase (EC 2.5.1.15), encoded by avc:NCTC10951_02792.
- ABEE + 6-hydroxymethyl dihydropterin <=> H2O + Dihydropteroate in the cytosol. 2-Amino-4-hydroxy-6-hydroxymethyl-7,8-dihydropteridine:4- (EC 2.5.1.15), encoded by avc:NCTC10951_02792.
- ATP + L-Glutamate + Dihydropteroate => ADP + Phosphate + H+ + Dihydrofolate in the cytosol. 7,8-dihydrofolate synthetase (EC 6.3.2.12, 6.3.2.17), encoded by ane:AN27039_2155.
- L-Glutamine + Chorismate <=> L-Glutamate + ADC in the cytosol. Aminodeoxychorismate Synthase (EC 2.6.1.85), encoded by rsa:RSal33209_1025 or rha:RHA1_ro06665.
- H2O + GTP => Formamidopyrimidine nucleoside triphosphate + H+ in the cytosol. Gtp 8,9-Hydrolase (EC 3.5.4.16), encoded by aos:AXE84_02725 or avc:NCTC10951_02783 or fnf:BSQ88_09570.
- H2O + Formamidopyrimidine nucleoside triphosphate <=> 2,5-Diaminopyrimidine nucleoside triphosphate + Formate + H+ in the cytosol. Formamidopyrimidine Nucleoside Triphosphate Amidohydrolase (EC 3.5.4.16), encoded by aos:AXE84_02725 or avc:NCTC10951_02783 or fnf:BSQ88_09570.
- 2,5-Diaminopyrimidine nucleoside triphosphate <=> 2,5-Diamino-6-(5'-triphosphoryl-3',4'-trihydroxy-2'-oxopentyl)- amino-4-oxopyrimidine in the cytosol. 2,5-Diaminopyrimidine Nucleoside Triphosphate Mutase (EC 3.5.4.16), encoded by aos:AXE84_02725 or avc:NCTC10951_02783 or fnf:BSQ88_09570.
- 2,5-Diamino-6-(5'-triphosphoryl-3',4'-trihydroxy-2'-oxopentyl)- amino-4-oxopyrimidine => 7,8-Dihydroneopterin 3'-triphosphate + H2O in the cytosol. 2-Amino-4-Hydroxy-6-(Erythro-1,2,3-Trihydroxypropyl) Dihydropteridine Triphosphate Hydrolase (EC 3.5.4.16), encoded by aos:AXE84_02725 or avc:NCTC10951_02783 or fnf:BSQ88_09570.
- H2O + GTP => 8-amino-2,12,12-trihydroxy-4,4a,5a,6,9,10,11,11a,12,12a-decahydro-[1,3,2]dioxaphosphinino[4',5':5,6]pyrano[3,2-g]pteridine 2-oxide + PPi + H+ in the cytosol. Molybdenum Cofactor Biosynthesis Protein 1 (EC 4.1.99.18), encoded by aos:AXE84_08220 or mtuh:I917_06110.

Genes: ane:AN27039_0449, rsa:RSal33209_1025, rha:RHA1_ro06665, aos:AXE84_02725, avc:NCTC10951_02783, fnf:BSQ88_09570, aos:AXE84_08220, mtuh:I917_06110, avc:NCTC10951_02792, ane:AN27039_2155